One subsystem of AGORA2 Escherichia coli KTE102, a genome-scale metabolic model of Escherichia coli KTE102, version 2.01: 8 reactions and 20 genes.

1. Aminobutyraldehyde Dehydrogenase, EC 1.2.1.-, 1.2.1.19, 1.2.1.3
   4-Aminobutanal + Water + Nicotinamide adenine dinucleotide → 4-Aminobutanoate + 2 proton + Nicotinamide adenine dinucleotide - reduced  (cytosol)
   Genes: (WP_001075711.1 or WP_071603492.1 or WP_071603536.1 or WP_016244588.1 or WP_000153502.1) or A1WO_RS09130 or (A1WO_RS21215 or WP_001289165.1 or WP_000799956.1) or A1WO_RS09260
   Rhea 19108; KEGG R02549; MetaNetX MNXR95191

2. 4-Aminobutyraldehyde:nad[c]+ oxidoreductase, EC 1.2.1.3
   4-Aminobutanal + Water + Nicotinamide adenine dinucleotide phosphate ⇌ 4-Aminobutanoate + 2 proton + Nicotinamide adenine dinucleotide phosphate - reduced  (cytosol)
   Genes: WP_000153502.1 or WP_016244588.1 or WP_071603492.1 or WP_001075711.1 or WP_071603536.1
   MetaNetX MNXR14923

3. Aspartate 1-Decarboxylase, EC 4.1.1.11, 4.1.1.15
   L-aspartate + proton → beta-alanine + Carbon dioxide  (cytosol)
   Genes: 1182701.3.1578.peg
   Rhea 19500; KEGG R00489; MetaNetX MNXR96077

4. beta-Alanyl-N(pai)-methyl-L-histidine hydrolase
   Anserine + Water ⇌ 3-Methylhistidine + beta-alanine  (cytosol)
   Genes: WP_000444561.1

5. N-(D-1-carboxyethyl)-beta-alanine:NAD+ oxidoreductase(beta-alanine-forming)
   beta-Alanopine + Water + Nicotinamide adenine dinucleotide ⇌ beta-alanine + proton + Nicotinamide adenine dinucleotide - reduced + Pyruvate  (cytosol)
   Genes: WP_000624375.1 or A1WO_RS15730 or A1WO_RS22190

6. N-Acetyl-beta-alanine amidohydrolase
   Water + N-Acetyl-beta-alanine ⇌ Acetate + beta-alanine  (cytosol)
   Genes: WP_001343562.1 or A1WO_RS12870 or WP_000271168.1

7. beta-Alanyl-CoA cmmonia-lyase
   beta-Alanyl-CoA ⇌ proton + Ammonium + acryloyl-CoA(4-)  (cytosol)
   Genes: A1WO_RS18450 or WP_001230085.1

8. Beta-Aminopropion Aldehyde:NAD+ Oxidoreductase
   beta-Aminopropion aldehyde + Water + Nicotinamide adenine dinucleotide → beta-alanine + 2 proton + Nicotinamide adenine dinucleotide - reduced  (cytosol)
   Genes: (WP_001075711.1 or WP_071603492.1 or WP_071603536.1 or WP_000153502.1 or WP_016244588.1) or A1WO_RS09260
   MetaNetX MNXR95891

Genes: WP_001075711.1, WP_071603492.1, WP_071603536.1, WP_016244588.1, WP_000153502.1, A1WO_RS09130, A1WO_RS21215, WP_001289165.1, WP_000799956.1, A1WO_RS09260, 1182701.3.1578.peg, A1WO_RS18450, WP_001230085.1, WP_000444561.1, WP_000624375.1, A1WO_RS15730, A1WO_RS22190, WP_001343562.1, A1WO_RS12870, WP_000271168.1

Subsystem: Beta-alanine metabolism